One subsystem of AGORA2 Bacillus cereus BAG1X2 1, a genome-scale metabolic model of Bacillus cereus BAG1X2 1, version 2.01: 8 reactions and 13 genes.

1. Alanyl Aminopeptidase (Cys-Gly), EC 3.4.11.1, 3.4.11.2, 3.4.11.23, 3.4.13.-, 3.4.13.18
   L-cysteinylglycine + Water => L-cysteine + Glycine  (cytosol)
   Genes: (WP_016082232.1 or ICI_RS07055 or ICI_RS25745 or ICI_RS00270) or ICI_RS23675 or (ICI_RS20055 or ICI_RS18340) or ICI_RS11315

2. Gamma-Glutamylcysteine Synthetase, EC 6.3.2.2
   ATP + L-cysteine + L-glutamate => ADP + gamma-L-Glutamyl-L-cysteine + proton + hydrogenphosphate  (cytosol)

3. Glutathione Synthetase, EC 6.3.2.3
   ATP + gamma-L-Glutamyl-L-cysteine + Glycine => ADP + Reduced glutathione + proton + hydrogenphosphate  (cytosol)

4. Glutathione: 15-HPETE oxidoreductase
   15(S)-HPETE(1-) + 2 Reduced glutathione <=> Oxidized glutathione + Water + (15S)-15-Hydroxy-5,8,11-cis-13-trans-eicosatetraenoate  (cytosol)
   Genes: WP_016081889.1

5. Glutathione Peroxidase, EC 1.11.1.9
   2 Reduced glutathione + Hydrogen peroxide => Oxidized glutathione + 2 Water  (cytosol)
   Genes: WP_016081889.1 or WP_016081889.1

6. 5-Oxoproline Amidohydrolase (ATP-Hydrolysing) (Ir), EC 3.5.2.9
   5-oxoprolinate + ATP + 2 Water => ADP + L-glutamate + proton + hydrogenphosphate  (cytosol)
   Genes: WP_001209831.1 or ICI_RS25815

7. Gamma-glutamyltransferase, EC 2.3.2.2
   L-cysteinylglycine + L-glutamate => Reduced glutathione + Water  (cytosol)

8. trypanothione:hydroperoxide oxidoreductase
   N1,N8-Bis(glutathionyl)spermidine + Hydroperoxide <=> Water + ROH + Trypanothione disulfide  (cytosol)
   Genes: WP_000924420.1 or WP_000633711.1

Genes: WP_016082232.1, ICI_RS07055, ICI_RS25745, ICI_RS00270, ICI_RS23675, ICI_RS20055, ICI_RS18340, ICI_RS11315, WP_016081889.1, WP_001209831.1, ICI_RS25815, WP_000924420.1, WP_000633711.1

Subsystem: Glutathione metabolism